One subsystem of 226185.9 (emmamglass/PATHGENN), a genome-scale metabolic model of Enterococcus faecalis V583: 43 reactions.
The model file names no subsystems; reactions are grouped by the subsystem or pathway that their identifiers have in BiGG, VMH, KEGG or MetaCyc, so a group may be only a fragment of its pathway.

1. Monosaccharide-Transporting Atpase, EC 3.6.3.17
   Thyminose [extracellular] + H2O [extracellular] + ATP [cytosol] -> ADP [cytosol] + Phosphate [cytosol] + H+ [cytosol] + Thyminose [cytosol]

2. Trans-Rxnavi-26433.Ce.Brachyexp.2-Deoxyribose_2-Deoxyribose
   Thyminose [extracellular] <-> Thyminose [cytosol]

3. Cotransport of L-phenylalanine and H+
   2 L-Phenylalanine [extracellular] + 2 H+ [extracellular] <-> 2 L-Phenylalanine [cytosol] + 2 H+ [cytosol]

4. deoxycytidine transport via diffusion (extracellular to periplasm)
   Deoxycytidine [extracellular] <-> Deoxycytidine [cytosol]

5. D-Fructose 6-phosphate transport via proton symport
   D-fructose-6-phosphate [extracellular] + H+ [extracellular] <-> H+ [cytosol] + D-fructose-6-phosphate [cytosol]

6. Fructose-6-phosphate transport via phosphate antiport
   D-fructose-6-phosphate [extracellular] + 2 Phosphate [extracellular] <-> 2 Phosphate [cytosol] + D-fructose-6-phosphate [cytosol]

7. Thiamine transport via diffusion (extracellular to periplasm)
   Thiamin [extracellular] <-> Thiamin [cytosol]

8. Cotransport of L-cysteine and H+
   2 L-Cysteine [extracellular] + 2 H+ [extracellular] <-> 2 H+ [cytosol] + 2 L-Cysteine [cytosol]

9. TRANS-RXN-227.cm
   Citrulline [extracellular] <-> Citrulline [cytosol]

10. L-tyrosine transport via diffusion (extracellular to periplasm)
   L-Tyrosine [extracellular] <-> L-Tyrosine [cytosol]

11. Pantothenate transport via diffusion (extracellular to periplasm)
   PAN [extracellular] <-> PAN [cytosol]

12. TRANS-RXN0-240.cp
   BIOT [extracellular] <-> BIOT [cytosol]

13. -
   L-Glutamate [extracellular] + L-Proline [extracellular] <-> L-Glutamate [cytosol] + L-Proline [cytosol]

14. Sulfite Reductase (methylmenaquinone)
   Sulfite [extracellular] + 3 methymenaquinol 7 [extracellular] <-> 3 methylmenaquinone 7 [cytosol] + 3 H2O [cytosol] + H2S [cytosol]

15. Tetrathionate Reductase
   Tetrathionate [extracellular] + methymenaquinol 7 [extracellular] <-> 2 H2S2O3 [cytosol] + methylmenaquinone 7 [cytosol]

16. Cotransport of L-leucine and H+
   2 L-Leucine [extracellular] + 2 H+ [extracellular] <-> 2 H+ [cytosol] + 2 L-Leucine [cytosol]

17. Chloride/Proton Antiport
   2 Cl- [extracellular] + H+ [extracellular] <-> H+ [cytosol] + 2 Cl- [cytosol]

18. Vitamin B6 Transport (Plasma Membrane)
   Pyridoxol [extracellular] <-> Pyridoxol [cytosol]

19. L-valine transport via diffusion (extracellular to periplasm)
   L-Valine [extracellular] <-> L-Valine [cytosol]

20. Cotransport of L-methionine and H+
   2 L-Methionine [extracellular] + 2 H+ [extracellular] <-> 2 L-Methionine [cytosol] + 2 H+ [cytosol]

21. sulfate transport exchange via proton symport
   H+ [extracellular] + Sulfite [extracellular] <-> H+ [cytosol] + Sulfite [cytosol]

22. deoxyadenosine transport via diffusion (extracellular to periplasm)
   Deoxyadenosine [extracellular] <-> Deoxyadenosine [cytosol]

23. Cotransport of L-histidine and H+
   2 H+ [extracellular] + 2 L-Histidine [extracellular] <-> 2 H+ [cytosol] + 2 L-Histidine [cytosol]

24. Nicotinamide Transport
   Nicotinamide [extracellular] <-> Nicotinamide [cytosol]

25. Abc-Type Manganese Permease Complex, EC 3.6.3.35, 3.A.1.15.-, 7.2.2.c
   Mn2+ [extracellular] + H2O [extracellular] + ATP [cytosol] <-> Mn2+ [cytosol] + ADP [cytosol] + Phosphate [cytosol] + H+ [cytosol]

26. Potassium uptake, EC 1.A.1.-.-
   K+ [extracellular] <-> K+ [cytosol]

27. Riboflavin permease
   Riboflavin [extracellular] <-> Riboflavin [cytosol]

28. Light_rxn_1
   2 NADPH [cytosol] + O2 [cytosol] + 14 H+ [cytosol] -> 2 H2O [extracellular] + 2 NADP [cytosol] + 12 H+ [extracellular]

29. Nonpolar-Amino-Acid-Transporting Atpase, EC 3.6.3.22
   H2O [extracellular] + ATP [cytosol] + L-Tryptophan [extracellular] -> ADP [cytosol] + Phosphate [cytosol] + L-Tryptophan [cytosol] + H+ [cytosol]

30. -
   5-Hydroxyisourate [extracellular] <-> 5-Hydroxyisourate [cytosol]

31. calcium transport via ABC system, EC 3.6.3.-
   H2O [extracellular] + ATP [cytosol] + Ca2+ [extracellular] <-> Ca2+ [cytosol] + ADP [cytosol] + Phosphate [cytosol] + H+ [cytosol]

32. cobalt (Co+2) transport via diffusion (extracellular to periplasm)
   Co2+ [extracellular] <-> Co2+ [cytosol]

33. Mg2+-Importing Atpase, EC 3.6.3.2, 7.2.2.m
   H2O [extracellular] + ATP [cytosol] + Mg [extracellular] -> ADP [cytosol] + Phosphate [cytosol] + H+ [cytosol] + Mg [cytosol]

34. Folate Transport (Plasma Membrane)
   Folate [extracellular] <-> Folate [cytosol]

35. Cotransport of L-serine and H+
   2 L-Serine [extracellular] + 2 H+ [extracellular] <-> 2 L-Serine [cytosol] + 2 H+ [cytosol]

36. Cotransport of L-glycine and H+
   2 Glycine [extracellular] + 2 H+ [extracellular] <-> 2 Glycine [cytosol] + 2 H+ [cytosol]

37. Trans-Rxnbwi-115637.Ce.Maizeexp.Asn_Asn
   H+ [extracellular] + L-Asparagine [extracellular] <-> H+ [cytosol] + L-Asparagine [cytosol]

38. Trans-Rxnbwi-115637.Ce.Maizeexp.Ile_Ile
   H+ [extracellular] + L-Isoleucine [extracellular] <-> H+ [cytosol] + L-Isoleucine [cytosol]

39. Cotransport of L-alanine and H+
   2 L-Alanine [extracellular] + 2 H+ [extracellular] <-> 2 L-Alanine [cytosol] + 2 H+ [cytosol]

40. Trans-Rxnbwi-115637.Ce.Maizeexp.Thr_Thr
   H+ [extracellular] + L-Threonine [extracellular] <-> H+ [cytosol] + L-Threonine [cytosol]

41. D-Glucose Transport Via Pep:Pyr Pts
   D-Glucose [extracellular] + Phosphoenolpyruvate [cytosol] -> Pyruvate [cytosol] + D-glucose-6-phosphate [cytosol]

42. L-Lysine Transport Out Via Proton Antiport Reversible
   L-Lysine [extracellular] + H+ [extracellular] <-> L-Lysine [cytosol] + H+ [cytosol]

43. sodium independent glutamine/arginine exchange
   L-Arginine [extracellular] + L-Glutamine [extracellular] <-> L-Arginine [cytosol] + L-Glutamine [cytosol]

Subsystem: Transport